# Cardiolipin Biosynthesis CL(18:0/18:0/18:1(9Z)/20:1(13Z)) (SMP0081249, PW082265)

Organism: Arabidopsis thaliana
Category: Metabolic

## Steps
1. NADH + Dihydroxyacetone phosphate + Hydrogen Ion => NAD + Glycerol 3-phosphate; catalyst: Glycerol-3-phosphate dehydrogenase [NAD(+)], chloroplastic (DHAPRD)
2. Stearoyl-CoA + Glycerol 3-phosphate => Coenzyme A + LPA(18:0/0:0); catalyst: glycerol-3-phosphate acyltransferase 1 (GPAT1)
3. Stearoyl-CoA + LPA(18:0/0:0) => Coenzyme A + PA(18:0/18:0); catalyst: 1-acyl-sn-glycerol-3-phosphate acyltransferase 3 (LPAT3)
4. Transport: PA(18:0/18:0) [Mitochondrial Outer Membrane] => PA(18:0/18:0) [Mitochondrial Inner Membrane]
5. Cytidine triphosphate + PA(18:0/18:0) => Pyrophosphate + CDP-DG(18:0/18:0); catalyst: Phosphatidate cytidylyltransferase 1 (CDS1); EC 2.7.7.41
6. CDP-DG(18:0/18:0) + Glycerol 3-phosphate => Cytidine monophosphate + PGP(18:0/18:0); catalyst: CDP-diacylglycerol--glycerol-3-phosphate 3-phosphatidyltransferase 1, chloroplastic (PGP1); EC 2.7.8.5
7. Water + PGP(18:0/18:0) => PG(18:0/18:0) + Phosphate; catalyst: Putative dual specificity protein phosphatase DSP8 (AT2G35680)
8. PG(18:0/18:0) + CDP-DG(18:1(9Z)/20:1(13Z)) => Cytidine monophosphate + CL(18:0/18:0/18:1(9Z)/20:1(13Z)); catalyst: Cardiolipin synthase (CMP-forming), mitochondrial (CLS)

## Linked pathways
Glycolysis via Dihydroxyacetone phosphate

## Proteins
Cardiolipin synthase (CMP-forming), mitochondrial (CLS, Q93YW7); Phosphatidate cytidylyltransferase 1 (CDS1, O04928); 1-acyl-sn-glycerol-3-phosphate acyltransferase 3 (LPAT3, Q9SYC8); Putative dual specificity protein phosphatase DSP8 (AT2G35680, Q9ZQP1); glycerol-3-phosphate acyltransferase 1 (GPAT1, Q9SHJ5); CDP-diacylglycerol--glycerol-3-phosphate 3-phosphatidyltransferase 1, chloroplastic (PGP1, O80952); Glycerol-3-phosphate dehydrogenase [NAD(+)] 1, chloroplastic (DHAPRD, Q9SCX9)

## Metabolites
CDP-DG(18:0/18:0); CDP-DG(18:1(9Z)/20:1(13Z)); CL(18:0/18:0/18:1(9Z)/20:1(13Z)); Coenzyme A; Cytidine monophosphate; Cytidine triphosphate; Dihydroxyacetone phosphate; Glycerol 3-phosphate; Hydrogen Ion; LPA(18:0/0:0); NAD; NADH; PA(18:0/18:0); PG(18:0/18:0); PGP(18:0/18:0); Phosphate; Pyrophosphate; Stearoyl-CoA; Water

## Description
Cardiolipin (CL) is an important component of the inner mitochondrial membrane, and it is essential for the optimal function of numerous enzymes that are involved in mitochondrial energy metabolism (Wikipedia). Cardiolipin biosynthesis occurs mainly in the mitochondria. All membrane-localized enzymes are coloured dark green in the image. First, dihydroxyacetone phosphate (or glycerone phosphate) from glycolysis is used by the chloroplastic enzyme glycerol-3-phosphate dehydrogenase [NAD(+)] to synthesize sn-glycerol 3-phosphate. Second, the mitochondrial enzyme glycerol-3-phosphate acyltransferase esterifies an acyl-group to the sn-1 position of sn-glycerol 3-phosphate to form 1-acyl-sn-glycerol 3-phosphate (lysophosphatidic acid or LPA). Third, the enzyme 1-acyl-sn-glycerol-3-phosphate acyltransferase converts LPA into phosphatidic acid (PA or 1,2-diacyl-sn-glycerol 3-phosphate) by esterifying an acyl-group to the sn-2 position of the glycerol backbone. PA is then transferred to the inner mitochondrial membrane to continue cardiolipin synthesis. Fourth, magnesium-dependent phosphatidate cytidylyltransferase catalyzes the conversion of PA into CDP-diacylglycerol. Fifth, CDP-diacylglycerol--glycerol-3-phosphate 3-phosphatidyltransferase synthesizes phosphatidylglycerophosphate (PGP). Sixth, phosphatidylglycerophosphatase and protein-tyrosine phosphatase dephosphorylates PGP to form phosphatidylglycerol (PG). Last, cardiolipin synthase catalyzes the synthesis of cardiolipin by transferring a phosphatidyl group from a second CDP-diacylglycerol to PG. It requires a divalent metal cation cofactor.